De Novo Triacylglycerol Biosynthesis TG(16:0/20:3(5Z,8Z,11Z)/22:5(7Z,10Z,13Z,16Z,19Z)) (SMP0089390, PW090410)

Organism: Rattus norvegicus
Category: Metabolic
Propagated by homology from PW018773

Description:
A triglyceride (TG, triacylglycerol, TAG, or triacylglyceride) is an ester derived from glycerol and three fatty acids. Triglycerides are the main constituents of body fat in humans and other animals, as well as vegetable fat. They are also present in the blood to enable the bidirectional transference of adipose fat and blood glucose from the liver, and are a major component of human skin oils (Wikipedia). De novo biosynthesis of triglycerides is also known as the phosphatidic acid pathway, and it is mainly associated with the liver and adipose tissue. All membrane-localized enzymes are coloured dark green in the image. First, dihydroxyacetone phosphate (or glycerone phosphate) from glycolysis is used by the cytosolic enzyme glycerol-3-phosphate dehydrogenase [NAD(+)] to synthesize sn-glycerol 3-phosphate. Second, the mitochondrial outer membrane enzyme glycerol-3-phosphate acyltransferase esterifies an acyl-group to the sn-1 position of sn-glycerol 3-phosphate to form 1-acyl-sn-glycerol 3-phosphate (lysophosphatidic acid or LPA). The next three steps are localized to the endoplasmic reticulum membrane. The enzyme 1-acyl-sn-glycerol-3-phosphate acyltransferase converts LPA into phosphatidic acid (1,2-diacyl-sn-glycerol 3-phosphate) by esterifying an acyl-group to the sn-2 position of the glycerol backbone. Next, magnesium-dependent phosphatidate phosphatase catalyzes the conversion of phosphatidic acid into diacylglycerol. Last, the enzyme diacylglycerol O-acyltransferase synthesizes triacylglycerol from diacylglycerol and a fatty acyl-CoA.

Proteins:
Glycerol-3-phosphate dehydrogenase [NAD(+)] (Gpd1l, D3ZAP9); Glycerol-3-phosphate acyltransferase 2, mitochondrial (Gpat2, D3ZI76); 1-acylglycerol-3-phosphate O-acyltransferase 1; Lipin 2; Diacylglycerol O-acyltransferase 1 (Dgat1, Q9ERM3)

Metabolites:
Clupanodonoyl-CoA; Coenzyme A; DG(16:0/20:3(5Z,8Z,11Z)/0:0); Dihydroxyacetone phosphate; Glycerol 3-phosphate; Hydrogen Ion; LPA(16:0/0:0); Meadoyl-CoA; NAD; NADH; PA(16:0/20:3(5Z,8Z,11Z)); Palmityl-CoA; Phosphate; TG(16:0/20:3(5Z,8Z,11Z)/22:5(7Z,10Z,13Z,16Z,19Z)); Water

Reactions and transport:
1. NADH + Dihydroxyacetone phosphate + Hydrogen Ion => NAD + Glycerol 3-phosphate; catalysed by Glycerol-3-phosphate dehydrogenase [NAD(+)], cytoplasmic (Gpd1l)
2. Palmityl-CoA + Glycerol 3-phosphate => Coenzyme A + LPA(16:0/0:0); catalysed by Glycerol-3-phosphate acyltransferase 2, mitochondrial (Gpat2)
3. Transport: LPA(16:0/0:0) [Mitochondrial Outer Membrane] => LPA(16:0/0:0) [Endoplasmic Reticulum Membrane]
4. LPA(16:0/0:0) + Meadoyl-CoA => Coenzyme A + PA(16:0/20:3(5Z,8Z,11Z)); catalysed by 1-acylglycerol-3-phosphate O-acyltransferase 1
5. Water + PA(16:0/20:3(5Z,8Z,11Z)) => DG(16:0/20:3(5Z,8Z,11Z)/0:0) + Phosphate; catalysed by Lipin 2
6. Clupanodonoyl-CoA + DG(16:0/20:3(5Z,8Z,11Z)/0:0) => Coenzyme A + TG(16:0/20:3(5Z,8Z,11Z)/22:5(7Z,10Z,13Z,16Z,19Z)); catalysed by Diacylglycerol O-acyltransferase (Dgat1)

Linked pathways:
Glycolysis via Dihydroxyacetone phosphate